Amino Acid Metabolism in Staphylococcus aureus subsp. aureus N315
Subsystem of Staphylococcus aureus subsp. aureus N315 (4less/SysBioProject), a genome-scale metabolic model of Staphylococcus aureus subsp. aureus N315. It holds 24 reactions and 18 genes.

1. Acetylglutamate kinase, EC 2.7.2.8
   N-Acetyl-L-glutamate + ATP => N-Acetyl-L-glutamyl 5-phosphate + ADP  (cytosol)
   Genes: SA_RS01055

2. Aspartate-semialdehyde dehydrogenase, EC 1.2.1.11
   L-Aspartate 4-semialdehyde + Nicotinamide adenine dinucleotide phosphate + Phosphate <=> 4-Phospho-L-aspartate + H+ + Nicotinamide adenine dinucleotide phosphate - reduced  (cytosol)
   Genes: SA_RS06965

3. Asparagine synthase (glutamine-hydrolysing), EC 6.3.5.4
   L-Aspartate + ATP + L-Glutamine + H2O => AMP + L-Asparagine + L-Glutamate + H+ + Diphosphate  (cytosol)
   Genes: SA_RS05225

4. Acetylornithine transaminase, EC 2.6.1.11
   N2-Acetyl-L-ornithine + 2-Oxoglutarate <=> N-Acetyl-L-glutamate 5-semialdehyde + L-Glutamate  (cytosol)
   Genes: SA_RS01070

5. 2-keto-4-methylthiobutyrate transamination, EC 2.6.1.5, 2.6.1.57
   2-keto-4-methylthiobutyrate + L-Glutamate => 2-Oxoglutarate + L-Methionine  (cytosol)

6. Cysteine synthase, EC 2.5.1.47, 2.5.1.65
   O-Acetyl-L-serine + Hydrogen sulfide => Acetate + L-Cysteine + H+  (cytosol)
   Genes: SA_RS02710 or SA_RS02385

7. Homocysteine S-methyltransferase, EC 2.1.1, 2.1.1.10
   S-Adenosyl-L-methionine + L-Homocysteine => S-Adenosyl-L-homocysteine + H+ + L-Methionine  (cytosol)
   Genes: SA_RS01975

8. Methylthioadenosine nucleosidase, EC 3.2.2.16, 3.2.2.9
   5-Methylthioadenosine + H2O => 5-Methylthio-D-ribose + Adenine  (cytosol)
   Genes: SA_RS08050

9. 5-methylthioribose kinase, EC 2.7.1.100
   5-Methylthio-D-ribose + ATP => 5-Methylthio-5-deoxy-D-ribose 1-phosphate + ADP + H+  (cytosol)

10. 5-methylthioribose-1-phosphate isomerase, EC 5.3.1.23
   5-Methylthio-5-deoxy-D-ribose 1-phosphate <=> 5-Methylthio-5-deoxy-D-ribulose 1-phosphate  (cytosol)

11. 5-Methylthio-5-deoxy-D-ribulose 1-phosphate dehydratase, EC 4.2.1.109
   5-Methylthio-5-deoxy-D-ribulose 1-phosphate => 2,3-diketo-5-methylthio-1-phosphopentane + H2O  (cytosol)

12. 2,3-diketo-5-methylthio-1-phosphopentane degradation reaction
   2,3-diketo-5-methylthio-1-phosphopentane + H2O + O2 => 2-keto-4-methylthiobutyrate + Formate + 2 H+ + Phosphate  (cytosol)

13. 2 3 diketo 5 methylthio 1 phosphopentane degradation reaction
   2,3-diketo-5-methylthio-1-phosphopentane + 3 H2O => 2-keto-4-methylthiobutyrate + Formate + 6 H+ + Phosphate  (cytosol)

14. 1-pyrroline-5-carboxylate dehydrogenase, EC 1.2.1.88, 1.5.1.12
   1-Pyrroline-5-carboxylate + 2 H2O + Nicotinamide adenine dinucleotide => L-Glutamate + H+ + Nicotinamide adenine dinucleotide - reduced  (cytosol)
   Genes: SA_RS13420

15. Pyrroline-5-carboxylate reductase, EC 1.5.1.2
   1-Pyrroline-5-carboxylate + 2 H+ + Nicotinamide adenine dinucleotide phosphate - reduced => Nicotinamide adenine dinucleotide phosphate + L-Proline  (cytosol)
   Genes: SA_RS07560

16. Succinyl-diaminopimelate desuccinylase, EC 3.5.1.18
   H2O + N-Succinyl-LL-2,6-diaminoheptanedioate => LL-2,6-Diaminoheptanedioate + Succinate  (cytosol)
   Genes: SA_RS08865 or SA_RS10420

17. Sulfite reductase  NADPH2, EC 1.8.1.2
   3 H2O + Hydrogen sulfide + 3 Nicotinamide adenine dinucleotide phosphate <=> 5 H+ + 3 Nicotinamide adenine dinucleotide phosphate - reduced + Sulfite  (cytosol)
   Genes: SA_RS13820

18. Sulfate transport via ABC system, EC 3.6.3.25
   ATP [cytosol] + H2O [cytosol] + Sulfate [extracellular space] => ADP [cytosol] + H+ [cytosol] + Phosphate [cytosol] + Sulfate [cytosol]

19. Sulfate adenyltransferase, EC 2.7.7.4
   ATP + GTP + H2O + Sulfate => Adenosine 5'-phosphosulfate + GDP + Phosphate + Diphosphate  (cytosol)
   Genes: tuf

20. Adenylyl-sulfate kinase, EC 2.7.1.25
   Adenosine 5'-phosphosulfate + ATP => ADP + H+ + 3'-Phosphoadenylyl sulfate  (cytosol)
   Genes: SA_RS14065

21. Phosphoadenylyl-sulfate reductase (thioredoxin), EC 1.8.4.8
   3'-Phosphoadenylyl sulfate + Reduced thioredoxin => 2 H+ + Adenosine 3',5'-bisphosphate + Sulfite + Oxidized thioredoxin  (cytosol)

22. 3',5'-bisphosphate nucleotidase, EC 3.1.3.7, 3.1.3.97
   H2O + Adenosine 3',5'-bisphosphate => AMP + Phosphate  (cytosol)

23. L-threonine deaminase, EC 4.3.1.19
   L-Threonine => 2-Oxobutanoate + Ammonium  (cytosol)
   Genes: SA_RS07205 or SA_RS10710

24. UDP-N-acetylmuramoyl-L-alanine synthetase, EC 6.3.2.8
   L-Alanine + ATP + UDP-N-acetylmuramate => ADP + H+ + Phosphate + UDP-N-acetylmuramoyl-L-alanine  (cytosol)
   Genes: SA_RS08810